One subsystem of AGORA2 Bacillus cereus Rock4 18, a genome-scale metabolic model of Bacillus cereus Rock4 18, version 2.01: 3 reactions and 3 genes.

- S-Adenosyl-L-methionine + Phospholipid olefinic fatty acid <-> S-Adenosyl-L-homocysteine + proton + Phospholipid methylene fatty acid in the cytosol. S-Adenosyl-L-methionine:unsaturated-phospholipid methyltransferase, encoded by BCERE0024_RS07800.
- Avermectin B2a aglycone + S-Adenosyl-L-methionine <-> S-Adenosyl-L-homocysteine + Avermectin A2a aglycone + proton in the cytosol. S-Adenosyl-L-methionine: Avermectin B2a aglycone methyltransferase, encoded by BCERE0024_RS04575 or WP_000428843.1.
- S-Adenosyl-L-methionine + Epinorgalanthamine <-> S-Adenosyl-L-homocysteine + Galanthamine + proton in the cytosol. S-adenosyl-L-homocysteine:Norgalanthamine N-methyltransferase, encoded by BCERE0024_RS04575 or WP_000428843.1.

Genes: BCERE0024_RS07800, BCERE0024_RS04575, WP_000428843.1

Subsystem: Isoquinoline alkaloid biosynthesis